One subsystem of Geobacter sulfurreducens PCA (Dengtongchu/Genome-metabolic-model), a genome-scale metabolic model of Geobacter sulfurreducens PCA: 7 reactions and 7 genes.
The model file names no subsystems; reactions are grouped by the subsystem or pathway that their identifiers have in BiGG, VMH, KEGG or MetaCyc, so a group may be only a fragment of its pathway.

1. Folate reductase, EC 1.5.1.3
   Folate + NADPH + H+ => 7,8-Dihydrofolate + NADP+  (cytosol)
   Genes: AAR33902_1

2. Glycine Cleavage System, EC 1.4.4.2, 1.8.1.4, 2.1.2.10
   Glycine + NAD+ + 5,6,7,8-Tetrahydrofolate => CO2 + 5,10-Methylenetetrahydrofolate + NADH + Ammonium  (cytosol)
   Genes: AAR34691_1

3. Methylenetetrahydrofolate dehydrogenase (NADP), EC 1.5.1.5
   5,10-Methylenetetrahydrofolate + NADP+ <=> 5,10-Methenyltetrahydrofolate + NADPH  (cytosol)
   Genes: AAR33549_1 or AAR34192_1

4. Methenyltetrahydrofolate cyclohydrolase, EC 1.5.1.15, 3.5.4.9
   H2O + 5,10-Methenyltetrahydrofolate <=> 10-Formyltetrahydrofolate + H+  (cytosol)
   Genes: AAR33549_1 or AAR34192_1

5. Tetrahydrofolate aminomethyltransferase, EC 2.1.2.10
   H2O + 5,10-Methenyltetrahydrofolate => 5-Formyltetrahydrofolate + H+  (cytosol)

6. 5 formethyltetrahydrofolate cyclo ligase, EC 6.3.3.2
   5-Formyltetrahydrofolate + ATP => ADP + 5,10-Methenyltetrahydrofolate + Phosphate  (cytosol)
   Genes: AAR34512_1

7. 5 10 methylenetetrahydrofolatereductase  NADPH, EC 1.5.1.20
   2 H+ + 5,10-Methylenetetrahydrofolate + NADPH => 5-Methyltetrahydrofolate + NADP+  (cytosol)
   Genes: AAR34190_1 or AAR36366_1

Genes: AAR33902_1, AAR34512_1, AAR34691_1, AAR33549_1, AAR34192_1, AAR34190_1, AAR36366_1

Subsystem: Folate Metabolism